One subsystem of Path2Models BMID000000140825, a genome-scale metabolic model of Selenomonas sputigena (strain ATCC 35185 / DSM 20758 / VPI D19B-28): 19 reactions and 24 genes.
The model assigns no subsystems; reactions are grouped by the KEGG pathway of their KEGG reaction, so a group may be only a fragment of its pathway. Arrows are two-way because the pipeline did not curate directions.

reaction | equation | compartment | EC | gene rule | PMID
ATP:L-aspartate 4-phosphotransferase | ATP + L-aspartate(1-) <=> 4-phosphonato-L-aspartic acid(2-) + ADP | intracellular | 2.7.2.4 | Selsp_1185 or MetaCyc_GCBU_1216_MONOMER | -
L-Aspartate-4-semialdehyde:NADP+ oxidoreductase (phosphorylating) | H(+) + 4-phosphonato-L-aspartic acid(2-) + NADPH <=> L-aspartate 4-semialdehyde + NADP(+) + phosphate | intracellular | 1.2.1.11 | Selsp_1049 or MetaCyc_GCBU_1079_MONOMER | -
L-Homoserine:NAD+ oxidoreductase | H(+) + NADH(2-) + L-aspartate 4-semialdehyde <=> L-homoserine zwitterion + NAD(+) | intracellular | 1.1.1.3 | Selsp_1239 | -
L-homoserine:NADP+ oxidoreductase | H(+) + L-aspartate 4-semialdehyde + NADPH <=> L-homoserine zwitterion + NADP(+) | intracellular | 1.1.1.3 | Selsp_1239 or MetaCyc_GCBU_1270_MONOMER | -
2,3,4,5-Tetrahydrodipicolinate:NADP+ oxidoreductase | H(+) + NADPH + (S)-2,3-dihydrodipicolinate <=> (S)-2,3,4,5-tetrahydrodipicolinate(2-) + NADP(+) | intracellular | 1.3.1.26 | Selsp_1048 | -
meso-2,6-diaminoheptanedioate:NADP+ oxidoreductase (deaminating) | H2O + NADP(+) + meso-2,6-diaminopimelic acid dizwitterion <=> H(+) + NH4(+) + (S)-2-amino-6-oxopimelate + NADPH | intracellular | 1.4.1.16 | Selsp_0198 or MetaCyc_GCBU_202_MONOMER | -
R04336 | H(+) + H2O + (S)-2,3,4,5-tetrahydrodipicolinate(2-) <=> (S)-2-amino-6-oxopimelate | intracellular | 3.5.99.- | - | -
LL-2,6-diaminoheptanedioate:2-oxoglutarate aminotransferase | H(+) + H2O + (S)-2,3,4,5-tetrahydrodipicolinate(2-) + L-glutamate <=> 2-oxoglutarate + (2S,6S)-2,6-diaminopimelic acid dizwitterion | intracellular | 2.6.1.83 | Selsp_1616 or MetaCyc_GCBU_1652_MONOMER | -
LL-2,6-Diaminoheptanedioate 2-epimerase | (2S,6S)-2,6-diaminopimelic acid dizwitterion <=> meso-2,6-diaminopimelic acid dizwitterion | intracellular | 5.1.1.7 | Selsp_0368 or MetaCyc_GCBU_376_MONOMER | -
meso-2,6-diaminoheptanedioate carboxy-lyase (L-lysine-forming) | H(+) + meso-2,6-diaminopimelic acid dizwitterion <=> CO(2) + L-lysinium(1+) | intracellular | 4.1.1.20 | Selsp_2045 or MetaCyc_GCBU_2111_MONOMER | -
N6-(L-1,3-Dicarboxypropyl)-L-lysine:NAD+ oxidoreductase (L-lysine-forming) | H2O + L-saccharopine + NAD(+) <=> H(+) + NADH(2-) + 2-oxoglutarate + L-lysinium(1+) | intracellular | 1.5.1.7 | Selsp_1259 | -
N-Succinyl-L-2,6-diaminoheptanedioate:2-oxoglutarate amino-transferase | L-2-succinylamino-6-oxoheptanedioate(3-) + L-glutamate <=> N-(3-carboxylatopropionyl)-LL-2,6-diaminopimelate(2-) + 2-oxoglutarate | intracellular | 2.6.1.17 | Selsp_1032 | -
2,3,4,5-Tetrahydrodipicolinate:NAD+ oxidoreductase | H(+) + NADH(2-) + (S)-2,3-dihydrodipicolinate <=> (S)-2,3,4,5-tetrahydrodipicolinate(2-) + NAD(+) | intracellular | 1.3.1.26 | Selsp_1048 | -
UDP-N-acetylmuramoyl-L-alanyl-D-glutamate:(L)-meso-2,6-diaminoheptanedioate gamma-ligase (ADP-forming) | H(+) + UDP-N-acetylmuramoyl-L-alanyl-D-gamma-glutamyl-meso-2,6-diaminoheptanedioate(4-) + ADP + phosphate <=> ATP + meso-2,6-diaminopimelic acid dizwitterion + UDP-N-acetylmuramoyl-L-alanyl-D-glutamate(4-) | intracellular | 6.3.2.13 | Selsp_1823 or MetaCyc_GCBU_1865_MONOMER | -
N6-Acetyl-LL-2,6-diaminoheptanedioate amidohydrolase | acetate + (2S,6S)-2,6-diaminopimelic acid dizwitterion <=> N-acetyl-LL-2,6-diaminopimelate(1-) + H2O | intracellular | 3.5.1.47 | MetaCyc_GCBU_1450_MONOMER | -
L-aspartate-4-semialdehyde hydro-lyase [adding pyruvate and cyclizing; (2S,4S)-4-hydroxy-2,3,4,5-tetrahydrodipicolinate-forming] | pyruvate + L-aspartate 4-semialdehyde <=> H(+) + H2O + (4S)-4-hydroxy-2,3,4,5-tetrahydro-(2S)-dipicolinate | intracellular | 4.3.3.-, 4.3.3.7 | Selsp_1023 or MetaCyc_GCBU_1052_MONOMER | -
UDP-N-acetylmuramoyl-L-alanyl-D-glutamyl-meso-2,6-diaminoheptanedioate:D-alanyl-D-alanine ligase(ADP-forming) | H(+) + UDP-N-acetylmuramoyl-L-alanyl-D-glutamyl-6-carboxy-L-lysyl-D-alanyl-D-alanine + ADP + phosphate <=> UDP-N-acetylmuramoyl-L-alanyl-D-gamma-glutamyl-meso-2,6-diaminoheptanedioate(4-) + ATP + D-alanyl-D-alanine | intracellular | 6.3.2.10, 6.3.2.15 | Selsp_1823 or MetaCyc_GCBU_1865_MONOMER | -
2-Hydroxybutane-1,2,4-tricarboxylate hydro-lyase | H2O + but-1-ene-1,2,4-tricarboxylate <=> (2R)-homocitrate | intracellular | 4.2.1.114, 4.2.1.36, 4.2.1.79 | Selsp_2185 | -
Homoisocitrate hydro-lyase | H2O + but-1-ene-1,2,4-tricarboxylate <=> (1R,2S)-homoisocitrate | intracellular | 4.2.1.114, 4.2.1.36 | MetaCyc_GCBU_1261_MONOMER | -

Subsystem: Lysine biosynthesis